model_tgondii_dss (BioSystemsUM/merlinv4_paper): Steroid hormone biosynthesis
Organism: Toxoplasma gondii ME49
19 reactions and 3 genes.

reaction | equation | compartment | EC | gene rule | PMID
Estradiol-17beta + NADP+ <=> Estrone + NADPH + H+ | NADP+ + Estradiol-17beta <=> H+ + Estrone + NADPH | inside | 1.1.1.62, 1.1.1.51 | TGME49_253960 | -
Estradiol-17beta + NAD+ <=> Estrone + NADH + H+ | NAD+ + Estradiol-17beta <=> H+ + Estrone + NADH | inside | 1.1.1.62, 1.1.1.51 | TGME49_253960 | -
Estrone + H+ + Oxygen + NADH <=> 2-Hydroxyestrone + NAD+ + H2O | Oxygen + H+ + Estrone + NADH <=> H2O + 2-Hydroxyestrone + NAD+ | inside | 1.14.14.1 | TGME49_315770 | -
Estrone + H+ + Oxygen + NADPH <=> 2-Hydroxyestrone + NADP+ + H2O | Oxygen + H+ + Estrone + NADPH <=> H2O + 2-Hydroxyestrone + NADP+ | inside | 1.14.14.1 | TGME49_315770 | -
Estrone + H+ + Oxygen + NADPH <=> 16alpha-Hydroxyestrone + NADP+ + H2O | Oxygen + H+ + Estrone + NADPH <=> H2O + 16alpha-Hydroxyestrone + NADP+ | inside | 1.14.14.1 | TGME49_315770 | -
Estriol + NAD+ <=> 16alpha-Hydroxyestrone + NADH + H+ | NAD+ + Estriol <=> 16alpha-Hydroxyestrone + H+ + NADH | inside | 1.1.1.62 | TGME49_253960 | -
Estriol + NADP+ <=> 16alpha-Hydroxyestrone + NADPH + H+ | NADP+ + Estriol <=> 16alpha-Hydroxyestrone + H+ + NADPH | inside | 1.1.1.62 | TGME49_253960 | -
Dihydrotestosterone + NADP+ <=> Testosterone + NADPH + H+ | NADP+ + Dihydrotestosterone <=> Testosterone + H+ + NADPH | inside | 1.3.1.22 | TGME49_304480 | -
Testosterone + [Reduced NADPH---hemoprotein reductase] + Oxygen <=> 7alpha-Hydroxytestosterone + [Oxidized NADPH---hemoprotein reductase] + H2O | Testosterone + Oxygen + [Reduced NADPH---hemoprotein reductase] <=> H2O + [Oxidized NADPH---hemoprotein reductase] + 7alpha-Hydroxytestosterone | inside | 1.14.14.1 | TGME49_315770 | -
Androstenedione + [Reduced NADPH---hemoprotein reductase] + Oxygen <=> 7alpha-Hydroxyandrost-4-ene-3,17-dione + [Oxidized NADPH---hemoprotein reductase] + H2O | Oxygen + Androstenedione + [Reduced NADPH---hemoprotein reductase] <=> H2O + [Oxidized NADPH---hemoprotein reductase] + 7alpha-Hydroxyandrost-4-ene-3,17-dione | inside | 1.14.14.1 | TGME49_315770 | -
Estradiol-17beta + H+ + Oxygen + NADPH <=> Estriol + NADP+ + H2O | Oxygen + H+ + NADPH + Estradiol-17beta <=> H2O + NADP+ + Estriol | inside | 1.14.14.1 | TGME49_315770 | -
11beta,17beta-Dihydroxy-4-androsten-3-one + NAD+ <=> 11beta-Hydroxyandrost-4-ene-3,17-dione + NADH + H+ | NAD+ + 11beta,17beta-Dihydroxy-4-androsten-3-one <=> H+ + 11beta-Hydroxyandrost-4-ene-3,17-dione + NADH | inside | 1.1.1.62 | TGME49_253960 | -
11beta,17beta-Dihydroxy-4-androsten-3-one + NADP+ <=> 11beta-Hydroxyandrost-4-ene-3,17-dione + NADPH + H+ | NADP+ + 11beta,17beta-Dihydroxy-4-androsten-3-one <=> H+ + 11beta-Hydroxyandrost-4-ene-3,17-dione + NADPH | inside | 1.1.1.62 | TGME49_253960 | -
5alpha-Pregnane-3,20-dione + NADP+ <=> Progesterone + NADPH + H+ | 5alpha-Pregnane-3,20-dione + NADP+ <=> Progesterone + H+ + NADPH | inside | 1.3.1.22 | TGME49_304480 | -
5alpha-Androstane-3,17-dione + NADP+ <=> Androstenedione + NADPH + H+ | 5alpha-Androstane-3,17-dione + NADP+ <=> H+ + Androstenedione + NADPH | inside | 1.3.1.22 | TGME49_304480 | -
Estradiol-17beta + H+ + Oxygen + NADH <=> 2-Hydroxyestradiol + NAD+ + H2O | Oxygen + H+ + NADH + Estradiol-17beta <=> H2O + NAD+ + 2-Hydroxyestradiol | inside | 1.14.14.1 | TGME49_315770 | -
Estradiol-17beta + H+ + Oxygen + NADPH <=> 2-Hydroxyestradiol + NADP+ + H2O | Oxygen + H+ + NADPH + Estradiol-17beta <=> H2O + NADP+ + 2-Hydroxyestradiol | inside | 1.14.14.1 | TGME49_315770 | -
11-Deoxycorticosterone + NADPH + H+ <=> 5alpha-Dihydrodeoxycorticosterone + NADP+ | H+ + 11-Deoxycorticosterone + NADPH <=> 5alpha-Dihydrodeoxycorticosterone + NADP+ | inside | 1.3.1.22 | TGME49_304480 | -
Dehydroepiandrosterone + H+ + Oxygen + NADPH <=> 16alpha-Hydroxydehydroepiandrosterone + NADP+ + H2O | Oxygen + H+ + NADPH + Dehydroepiandrosterone <=> H2O + NADP+ + 16alpha-Hydroxydehydroepiandrosterone | inside | 1.14.14.1 | TGME49_315770 | -